Organism: Bos taurus
Category: Metabolite Pathway / Metabolic
Propagated by homology from SMP0018781

Description
A triglyceride (TG, triacylglycerol, TAG, or triacylglyceride) is an ester derived from glycerol and three fatty acids. Triglycerides are the main constituents of body fat in humans and other animals, as well as vegetable fat. They are also present in the blood to enable the bidirectional transference of adipose fat and blood glucose from the liver, and are a major component of human skin oils. (Wikipedia) De novo biosynthesis of triglycerides is also known as the phosphatidic acid pathway, and it is mainly associated with the liver and adipose tissue. All membrane-localized enzymes are coloured dark green in the image. First, dihydroxyacetone phosphate (or glycerone phosphate) from glycolysis is used by the cytosolic enzyme glycerol-3-phosphate dehydrogenase [NAD(+)] to synthesize sn-glycerol 3-phosphate. Second, the mitochondrial outer membrane enzyme glycerol-3-phosphate acyltransferase esterifies an acyl-group to the sn-1 position of sn-glycerol 3-phosphate to form 1-acyl-sn-glycerol 3-phosphate (lysophosphatidic acid or LPA). The next three steps are localized to the endoplasmic reticulum membrane. The enzyme 1-acyl-sn-glycerol-3-phosphate acyltransferase converts LPA into phosphatidic acid (1,2-diacyl-sn-glycerol 3-phosphate) by esterifying an acyl-group to the sn-2 position of the glycerol backbone. Next, magnesium-dependent phosphatidate phosphatase catalyzes the conversion of phosphatidic acid into diacylglycerol. Last, the enzyme diacylglycerol O-acyltransferase synthesizes triacylglycerol from diacylglycerol and a fatty acyl-CoA.

Reactions among these elements
1. Dihydroxyacetone phosphate + NADH => Glycerol 3-phosphate + NAD; enzyme: Glycerol-3-phosphate dehydrogenase [NAD(+)], cytoplasmic (GPD1)
2. Stearoyl-CoA + Glycerol 3-phosphate => Coenzyme A + LysoPA(18:0/0:0); enzyme: Glycerol-3-phosphate acyltransferase (GNPAT), glycerol-3-phosphate acyltransferase
3. LysoPA(18:0/0:0) + Eicosatetraenoyl-CoA => Coenzyme A + PA(18:0/20:4(8Z,11Z,14Z,17Z)); enzyme: 1-Acyl-sn-glycerol-3-phosphate acyltransferase (AGPAT1)
4. PA(18:0/20:4(8Z,11Z,14Z,17Z)) + Water => DG(18:0/20:4(8Z,11Z,14Z,17Z)/0:0) + Phosphate; enzyme: Phosphatidate phosphatase
5. DG(18:0/20:4(8Z,11Z,14Z,17Z)/0:0) + Arachidonyl-CoA => TG(18:0/20:4(8Z,11Z,14Z,17Z)/20:4(5Z,8Z,11Z,14Z)) + Coenzyme A; enzyme: Diacylglycerol O-acyltransferase

Proteins
Glycerol-3-phosphate dehydrogenase [NAD(+)], cytoplasmic (GPD1, Q5EA88)

Metabolites
Arachidonyl-CoA; Coenzyme A; DG(18:0/20:4(8Z,11Z,14Z,17Z)/0:0); Dihydroxyacetone phosphate; Eicosatetraenoyl-CoA; Glycerol 3-phosphate; Hydrogen Ion; LysoPA(18:0/0:0); NAD; NADH; PA(18:0/20:4(8Z,11Z,14Z,17Z)); Phosphate; Stearoyl-CoA; TG(18:0/20:4(8Z,11Z,14Z,17Z)/20:4(5Z,8Z,11Z,14Z)); Water

References
PMID 16305752, PMID 16276094, PMID 11860120, PMID 19393038, PMID 11827942, PMID 12077321

Pathway: De Novo Triacylglycerol Biosynthesis TG(18:0/20:4(8Z,11Z,14Z,17Z)/20:4(5Z,8Z,11Z,14Z)) (SMP0152490)